# Biosynthesis of secondary metabolites - Cyanobacterium endosymbiont of Rhopalodia gibberula (part 1 of 2)
KEGG pathway cer01110
Organism: Cyanobacterium endosymbiont of Rhopalodia gibberula (Prokaryotes > Bacteria > Cyanobacteriota > unclassified Cyanobacteria)
Derived from the reference map by orthology, which does not show that the pathway is active here.
Class: Pathway map

Lycopene biosynthesis, geranylgeranyl-PP => lycopene (module M00097, complete in this genome)
1. Geranylgeranyl diphosphate <=> Prephytoene diphosphate. 2 Geranylgeranyl diphosphate <=> Diphosphate + Prephytoene diphosphate (R02065, EC 2.5.1.32). Catalysed by 15-cis-phytoene synthase: crtB (RGRSB_0675).
2. Prephytoene diphosphate <=> 15-cis-Phytoene. Prephytoene diphosphate <=> Diphosphate + 15-cis-Phytoene (R04218, EC 2.5.1.32). Catalysed by 15-cis-phytoene synthase: crtB.
3. 15-cis-Phytoene <=> 15,9'-dicis-Phytofluene. 15-cis-Phytoene + Plastoquinone <=> 15,9'-dicis-Phytofluene + Plastoquinol (R09653, EC 1.3.5.5). Catalysed by 15-cis-phytoene desaturase: RGRSB_0674.
4. 15,9'-dicis-Phytofluene <=> 9,15,9'-tricis-zeta-Carotene. 15,9'-dicis-Phytofluene + Plastoquinone <=> 9,15,9'-tricis-zeta-Carotene + Plastoquinol (R09654, EC 1.3.5.5). Catalysed by 15-cis-phytoene desaturase: RGRSB_0674.
5. 9,15,9'-tricis-zeta-Carotene <=> 9,9'-dicis-zeta-Carotene (R09655, EC 5.2.1.12). Catalysed by zeta-carotene isomerase: RGRSB_1527.
6. 9,9'-dicis-zeta-Carotene <=> 7,9,9'-tricis-Neurosporene. 9,9'-dicis-zeta-Carotene + Quinone <=> 7,9,9'-tricis-Neurosporene + Hydroquinone (R09656, EC 1.3.5.6). Catalysed by zeta-carotene desaturase: crtQ (RGRSB_0718).
7. 7,9,9'-tricis-Neurosporene <=> 7,9,7',9'-tetracis-Lycopene. 7,9,9'-tricis-Neurosporene + Quinone <=> 7,9,7',9'-tetracis-Lycopene + Hydroquinone (R09658, EC 1.3.5.6). Catalysed by zeta-carotene desaturase: crtQ.
8. 7,9,7',9'-tetracis-Lycopene <=> Lycopene (R07512, EC 5.2.1.13). Catalysed by prolycopene isomerase: RGRSB_1068.
9. From the product of step 2: 15-cis-Phytoene <=> all-trans-Phytofluene. Reaction R09692. No gene is listed for this step.
10. all-trans-Phytofluene <=> all-trans-zeta-Carotene. all-trans-Phytofluene + Acceptor <=> all-trans-zeta-Carotene + Reduced acceptor (R04787, EC 1.3.5.5). Catalysed by 15-cis-phytoene desaturase: RGRSB_0674.
11. all-trans-zeta-Carotene <=> all-trans-Neurosporene. all-trans-zeta-Carotene + Reduced acceptor + Oxygen <=> all-trans-Neurosporene + 2 H2O + Acceptor (R04798, EC 1.3.5.6). Catalysed by zeta-carotene desaturase: crtQ.
12. all-trans-Neurosporene <=> Lycopene. all-trans-Neurosporene + Reduced acceptor + Oxygen <=> Lycopene + Acceptor + 2 H2O (R04800, EC 1.3.5.6). Catalysed by zeta-carotene desaturase: crtQ.

Valine/isoleucine biosynthesis, pyruvate => valine / 2-oxobutanoate => isoleucine (module M00019, complete in this genome)
1. Pyruvate <=> (S)-2-Acetolactate. (S)-2-Acetolactate + CO2 <=> 2 Pyruvate (R00226, EC 2.2.1.6). Catalysed by acetolactate synthase I/II/III large subunit: RGRSB_0213, ilvG (RGRSB_0723); acetolactate synthase I/III small subunit: ilvH (RGRSB_0540).
2. (S)-2-Acetolactate <=> 3-Hydroxy-3-methyl-2-oxobutanoic acid (R05071, EC 1.1.1.86). Catalysed by ketol-acid reductoisomerase: ilvC (RGRSB_0686).
3. 3-Hydroxy-3-methyl-2-oxobutanoic acid <=> (R)-2,3-Dihydroxy-3-methylbutanoate. (R)-2,3-Dihydroxy-3-methylbutanoate + NADP+ <=> 3-Hydroxy-3-methyl-2-oxobutanoic acid + NADPH + H+ (R04440, EC 1.1.1.86). Catalysed by ketol-acid reductoisomerase: ilvC.
Alternative to steps 2-3: (S)-2-Acetolactate => (R)-2,3-Dihydroxy-3-methylbutanoate. (R)-2,3-Dihydroxy-3-methylbutanoate + NADP+ <=> (S)-2-Acetolactate + NADPH + H+ (R04439, EC 1.1.1.86). Catalysed by ketol-acid reductoisomerase: ilvC.
4. (R)-2,3-Dihydroxy-3-methylbutanoate <=> 3-Methyl-2-oxobutanoic acid. (R)-2,3-Dihydroxy-3-methylbutanoate <=> 3-Methyl-2-oxobutanoic acid + H2O (R04441, EC 4.2.1.9). Catalysed by dihydroxy-acid dehydratase: ilvD (RGRSB_1408).
5. 3-Methyl-2-oxobutanoic acid <=> L-Valine. L-Valine + 2-Oxoglutarate <=> 3-Methyl-2-oxobutanoic acid + L-Glutamate (R01214, EC 2.6.1.42). Catalysed by branched-chain amino acid aminotransferase: ilvE (RGRSB_0306).
6. New starting compound: 2-Oxobutanoate <=> (S)-2-Aceto-2-hydroxybutanoate. Pyruvate + 2-Oxobutanoate <=> (S)-2-Aceto-2-hydroxybutanoate + CO2 (R08648, EC 2.2.1.6). Catalysed by acetolactate synthase I/II/III large subunit: RGRSB_0213, ilvG; acetolactate synthase I/III small subunit: ilvH.
7. (S)-2-Aceto-2-hydroxybutanoate <=> (R)-3-Hydroxy-3-methyl-2-oxopentanoate (R05069, EC 1.1.1.86). Catalysed by ketol-acid reductoisomerase: ilvC.
8. (R)-3-Hydroxy-3-methyl-2-oxopentanoate <=> (R)-2,3-Dihydroxy-3-methylpentanoate. (R)-2,3-Dihydroxy-3-methylpentanoate + NADP+ <=> (R)-3-Hydroxy-3-methyl-2-oxopentanoate + NADPH + H+ (R05068, EC 1.1.1.86). Catalysed by ketol-acid reductoisomerase: ilvC.
9. (R)-2,3-Dihydroxy-3-methylpentanoate <=> (S)-3-Methyl-2-oxopentanoic acid. (R)-2,3-Dihydroxy-3-methylpentanoate <=> (S)-3-Methyl-2-oxopentanoic acid + H2O (R05070, EC 4.2.1.9). Catalysed by dihydroxy-acid dehydratase: ilvD.
10. (S)-3-Methyl-2-oxopentanoic acid <=> L-Isoleucine. L-Isoleucine + 2-Oxoglutarate <=> (S)-3-Methyl-2-oxopentanoic acid + L-Glutamate (R02199, EC 2.6.1.42). Catalysed by branched-chain amino acid aminotransferase: ilvE.

Heme biosynthesis, plants and bacteria, glutamate => heme (module M00121, complete in this genome)
1. L-Glutamate <=> L-Glutamyl-tRNA(Glu). tRNA(Glu) + L-Glutamate + ATP <=> L-Glutamyl-tRNA(Glu) + Diphosphate + AMP (R05578, EC 6.1.1.17). Catalysed by glutamyl-tRNA synthetase: gltX (RGRSB_0773).
2. L-Glutamyl-tRNA(Glu) <=> (S)-4-Amino-5-oxopentanoate. L-Glutamyl-tRNA(Glu) + NADPH + H+ <=> (S)-4-Amino-5-oxopentanoate + tRNA(Glu) + NADP+ (R04109, EC 1.2.1.70). Catalysed by glutamyl-tRNA reductase: hemA (RGRSB_1955).
3. (S)-4-Amino-5-oxopentanoate <=> 5-Aminolevulinate. 5-Aminolevulinate <=> (S)-4-Amino-5-oxopentanoate (R02272, EC 5.4.3.8). Catalysed by glutamate-1-semialdehyde 2,1-aminomutase: hemL (RGRSB_0692).
4. 5-Aminolevulinate <=> Porphobilinogen. 2 5-Aminolevulinate <=> Porphobilinogen + 2 H2O (R00036, EC 4.2.1.24). Catalysed by porphobilinogen synthase: hemB (RGRSB_0993).
5. Porphobilinogen <=> Hydroxymethylbilane. 4 Porphobilinogen + H2O <=> Hydroxymethylbilane + 4 Ammonia (R00084, EC 2.5.1.61). Catalysed by hydroxymethylbilane synthase: hemC (RGRSB_0716).
6. Hydroxymethylbilane <=> Uroporphyrinogen III. Hydroxymethylbilane <=> Uroporphyrinogen III + H2O (R03165, EC 4.2.1.75). Catalysed by uroporphyrinogen III methyltransferase / synthase: hemD (RGRSB_0619).
7. Uroporphyrinogen III <=> Coproporphyrinogen III. Uroporphyrinogen III <=> Coproporphyrinogen III + 4 CO2 (R03197, EC 4.1.1.37). Catalysed by uroporphyrinogen decarboxylase: hemE (RGRSB_1772).
8. Coproporphyrinogen III <=> Protoporphyrinogen IX. Coproporphyrinogen III + Oxygen <=> Protoporphyrinogen IX + 2 CO2 + 2 H2O (R03220, EC 1.3.3.3). Catalysed by coproporphyrinogen III oxidase: hemF (RGRSB_0717). Alternatively: Coproporphyrinogen III + 2 S-Adenosyl-L-methionine <=> Protoporphyrinogen IX + 2 CO2 + 2 L-Methionine + 2 5'-Deoxyadenosine (R06895, EC 1.3.98.3). Catalysed by oxygen-independent coproporphyrinogen III oxidase: hemN (RGRSB_0105).
9. Protoporphyrinogen IX => Protoporphyrin. Protoporphyrinogen IX + 3 Acceptor <=> Protoporphyrin + 3 Reduced acceptor (R12605, EC 1.3.99.-). Catalysed by protoporphyrinogen IX oxidase: RGRSB_1838.
10. Protoporphyrin <=> Heme. Protoporphyrin + Fe2+ <=> Heme + 2 H+ (R00310, EC 4.98.1.1). Catalysed by protoporphyrin/coproporphyrin ferrochelatase: hemH (RGRSB_0066).

Lysine biosynthesis, DAP aminotransferase pathway, aspartate => lysine (module M00527, complete in this genome)
1. L-Aspartate <=> 4-Phospho-L-aspartate. ATP + L-Aspartate <=> ADP + 4-Phospho-L-aspartate (R00480, EC 2.7.2.4). Catalysed by aspartate kinase: lysC (RGRSB_1421).
2. 4-Phospho-L-aspartate <=> L-Aspartate 4-semialdehyde. L-Aspartate 4-semialdehyde + Orthophosphate + NADP+ <=> 4-Phospho-L-aspartate + NADPH + H+ (R02291, EC 1.2.1.11). Catalysed by aspartate-semialdehyde dehydrogenase: asd (RGRSB_0661).
3. L-Aspartate 4-semialdehyde <=> (2S,4S)-4-Hydroxy-2,3,4,5-tetrahydrodipicolinate. L-Aspartate 4-semialdehyde + Pyruvate <=> (2S,4S)-4-Hydroxy-2,3,4,5-tetrahydrodipicolinate + H2O (R10147, EC 4.3.3.7). Catalysed by 4-hydroxy-tetrahydrodipicolinate synthase: dapA (RGRSB_0660).
4. (2S,4S)-4-Hydroxy-2,3,4,5-tetrahydrodipicolinate <=> 2,3,4,5-Tetrahydrodipicolinate. 2,3,4,5-Tetrahydrodipicolinate + NAD+ + H2O <=> (2S,4S)-4-Hydroxy-2,3,4,5-tetrahydrodipicolinate + NADH + H+ (R04198, EC 1.17.1.8). Catalysed by 4-hydroxy-tetrahydrodipicolinate reductase: dapB (RGRSB_0811). Alternatively: 2,3,4,5-Tetrahydrodipicolinate + NADP+ + H2O <=> (2S,4S)-4-Hydroxy-2,3,4,5-tetrahydrodipicolinate + NADPH + H+ (R04199, EC 1.17.1.8). Catalysed by 4-hydroxy-tetrahydrodipicolinate reductase: dapB.
5. 2,3,4,5-Tetrahydrodipicolinate <=> LL-2,6-Diaminoheptanedioate. LL-2,6-Diaminoheptanedioate + 2-Oxoglutarate <=> 2,3,4,5-Tetrahydrodipicolinate + L-Glutamate + H2O (R07613, EC 2.6.1.83). Catalysed by LL-diaminopimelate aminotransferase: RGRSB_0566, RGRSB_1007.
6. LL-2,6-Diaminoheptanedioate <=> meso-2,6-Diaminoheptanedioate (R02735, EC 5.1.1.7). Catalysed by diaminopimelate epimerase: dapF (RGRSB_1574).
7. meso-2,6-Diaminoheptanedioate <=> L-Lysine. meso-2,6-Diaminoheptanedioate <=> L-Lysine + CO2 (R00451, EC 4.1.1.20). Catalysed by diaminopimelate decarboxylase: lysA (RGRSB_1518).

Tryptophan biosynthesis, chorismate => tryptophan (module M00023, complete in this genome)
1. Chorismate <=> Anthranilate. Chorismate + Ammonia <=> Anthranilate + Pyruvate + H2O (R00985, EC 4.1.3.27). Catalysed by anthranilate synthase component I: trpE (RGRSB_1489); anthranilate synthase component II: trpG (RGRSB_1202). Alternatively: Chorismate + L-Glutamine <=> Anthranilate + Pyruvate + L-Glutamate (R00986, EC 4.1.3.27). Catalysed by anthranilate synthase component I: trpE; anthranilate synthase component II: trpG.
2. Anthranilate <=> N-(5-Phospho-D-ribosyl)anthranilate. N-(5-Phospho-D-ribosyl)anthranilate + Diphosphate <=> Anthranilate + 5-Phospho-alpha-D-ribose 1-diphosphate (R01073, EC 2.4.2.18). Catalysed by anthranilate phosphoribosyltransferase: trpD (RGRSB_0843).
3. N-(5-Phospho-D-ribosyl)anthranilate <=> 1-(2-Carboxyphenylamino)-1-deoxy-D-ribulose 5-phosphate (R03509, EC 5.3.1.24). Catalysed by phosphoribosylanthranilate isomerase: trpF (RGRSB_0731).
4. 1-(2-Carboxyphenylamino)-1-deoxy-D-ribulose 5-phosphate <=> Indoleglycerol phosphate. 1-(2-Carboxyphenylamino)-1-deoxy-D-ribulose 5-phosphate <=> Indoleglycerol phosphate + CO2 + H2O (R03508, EC 4.1.1.48). Catalysed by indole-3-glycerol phosphate synthase: trpC (RGRSB_1909).
5. Indoleglycerol phosphate <=> L-Tryptophan. L-Serine + Indoleglycerol phosphate <=> L-Tryptophan + D-Glyceraldehyde 3-phosphate + H2O (R02722, EC 4.2.1.20). Catalysed by tryptophan synthase alpha chain: trpA (RGRSB_1897); tryptophan synthase beta chain: trpB (RGRSB_1919).

Threonine biosynthesis, aspartate => homoserine => threonine (module M00018, complete in this genome)
1. L-Aspartate <=> 4-Phospho-L-aspartate. Reaction R00480 (lysC), as in step 1 of module M00527.
2. 4-Phospho-L-aspartate <=> L-Aspartate 4-semialdehyde. Reaction R02291 (asd), as in step 2 of module M00527.
3. L-Aspartate 4-semialdehyde <=> L-Homoserine. L-Homoserine + NAD+ <=> L-Aspartate 4-semialdehyde + NADH + H+ (R01773, EC 1.1.1.3). Catalysed by homoserine dehydrogenase: thrA (RGRSB_0949). Alternatively: L-Homoserine + NADP+ <=> L-Aspartate 4-semialdehyde + NADPH + H+ (R01775, EC 1.1.1.3). Catalysed by homoserine dehydrogenase: thrA.
4. L-Homoserine <=> O-Phospho-L-homoserine. ATP + L-Homoserine <=> ADP + O-Phospho-L-homoserine (R01771, EC 2.7.1.39). Catalysed by homoserine kinase: thrB (RGRSB_0390).
5. O-Phospho-L-homoserine <=> L-Threonine. O-Phospho-L-homoserine + H2O <=> L-Threonine + Orthophosphate (R01466, EC 4.2.3.1). Catalysed by threonine synthase: thrC (RGRSB_0125), thrC1 (RGRSB_0241).

Leucine biosynthesis, 2-oxoisovalerate => 2-oxoisocaproate (module M00432, complete in this genome)
1. 3-Methyl-2-oxobutanoic acid + Acetyl-CoA <=> alpha-Isopropylmalate. alpha-Isopropylmalate + CoA <=> Acetyl-CoA + 3-Methyl-2-oxobutanoic acid + H2O (R01213, EC 2.3.3.13). Catalysed by 2-isopropylmalate synthase: RGRSB_1329, leuA (RGRSB_1860).
2. alpha-Isopropylmalate <=> (2R,3S)-3-Isopropylmalate. alpha-Isopropylmalate <=> 2-Isopropylmaleate + H2O (R03968, EC 4.2.1.33). Catalysed by 3-isopropylmalate/(R)-2-methylmalate dehydratase large subunit: leuC (RGRSB_1754); 3-isopropylmalate/(R)-2-methylmalate dehydratase small subunit: leuD (RGRSB_0737). Then: (2R,3S)-3-Isopropylmalate <=> 2-Isopropylmaleate + H2O (R04001, EC 4.2.1.33). Catalysed by 3-isopropylmalate/(R)-2-methylmalate dehydratase large subunit: leuC; 3-isopropylmalate/(R)-2-methylmalate dehydratase small subunit: leuD.
3. (2R,3S)-3-Isopropylmalate => 4-Methyl-2-oxopentanoate. (2R,3S)-3-Isopropylmalate + NAD+ <=> (2S)-2-Isopropyl-3-oxosuccinate + NADH + H+ (R04426, EC 1.1.1.85). Catalysed by 3-isopropylmalate dehydrogenase: leuB (RGRSB_0114). Then: 4-Methyl-2-oxopentanoate + CO2 <=> (2S)-2-Isopropyl-3-oxosuccinate (R01652). Non-enzymatic.

Zeaxanthin biosynthesis, lycopene => beta-carotene => zeaxanthin (module M01045, complete in this genome)
1. Lycopene <=> gamma-Carotene (R05341, EC 5.5.1.19). Catalysed by lycopene cyclase CruA: RGRSB_0617.
2. gamma-Carotene <=> beta-Carotene (R03824, EC 5.5.1.19). Catalysed by lycopene cyclase CruA: RGRSB_0617.
3. beta-Carotene <=> beta-Cryptoxanthin. beta-Carotene + 2 Reduced ferredoxin + H+ + Oxygen <=> beta-Cryptoxanthin + 2 Oxidized ferredoxin + H2O (R07558, EC 1.14.13.-). Catalysed by beta-carotene hydroxylase: crtR (RGRSB_0168).
4. beta-Cryptoxanthin <=> Zeaxanthin. beta-Cryptoxanthin + 2 Reduced ferredoxin + H+ + Oxygen <=> Zeaxanthin + 2 Oxidized ferredoxin + H2O (R07559, EC 1.14.13.-). Catalysed by beta-carotene hydroxylase: crtR.

Cysteine biosynthesis, serine => cysteine (module M00021, complete in this genome)
1. L-Serine <=> O-Acetyl-L-serine. L-Serine + Acetyl-CoA <=> O-Acetyl-L-serine + CoA (R00586, EC 2.3.1.30). Catalysed by serine O-acetyltransferase: cysE1 (RGRSB_1124), cysE2 (RGRSB_1538).
2. O-Acetyl-L-serine + Hydrogen sulfide <=> L-Cysteine. O-Acetyl-L-serine + Hydrogen sulfide <=> L-Cysteine + Acetate (R00897, EC 2.5.1.47). Catalysed by cysteine synthase: cysK (RGRSB_0435), RGRSB_1628.

Histidine biosynthesis, PRPP => histidine (module M00026, partly present)
1. 5-Phospho-alpha-D-ribose 1-diphosphate <=> 1-(5-Phospho-D-ribosyl)-ATP. 1-(5-Phospho-D-ribosyl)-ATP + Diphosphate <=> ATP + 5-Phospho-alpha-D-ribose 1-diphosphate (R01071, EC 2.4.2.17). Catalysed by ATP phosphoribosyltransferase: hisG (RGRSB_1258); ATP phosphoribosyltransferase regulatory subunit: hisZ (RGRSB_1744).
2. 1-(5-Phospho-D-ribosyl)-ATP <=> Phosphoribosyl-AMP. 1-(5-Phospho-D-ribosyl)-ATP + H2O <=> Phosphoribosyl-AMP + Diphosphate (R04035, EC 3.6.1.31). Catalysed by phosphoribosyl-AMP cyclohydrolase / phosphoribosyl-ATP pyrophosphohydrolase: hisIE (RGRSB_1153).
3. Phosphoribosyl-AMP <=> 5-(5-Phospho-D-ribosylaminoformimino)-1-(5-phosphoribosyl)-imidazole-4-carboxamide. Phosphoribosyl-AMP + H2O <=> 5-(5-Phospho-D-ribosylaminoformimino)-1-(5-phosphoribosyl)-imidazole-4-carboxamide (R04037, EC 3.5.4.19). Catalysed by phosphoribosyl-AMP cyclohydrolase / phosphoribosyl-ATP pyrophosphohydrolase: hisIE.
4. 5-(5-Phospho-D-ribosylaminoformimino)-1-(5-phosphoribosyl)-imidazole-4-carboxamide <=> N-(5'-Phospho-D-1'-ribulosylformimino)-5-amino-1-(5''-phospho-D-ribosyl)-4-imidazolecarboxamide (R04640, EC 5.3.1.16). Catalysed by phosphoribosylformimino-5-aminoimidazole carboxamide ribotide isomerase: hisA (RGRSB_0188).
5. N-(5'-Phospho-D-1'-ribulosylformimino)-5-amino-1-(5''-phospho-D-ribosyl)-4-imidazolecarboxamide <=> D-erythro-1-(Imidazol-4-yl)glycerol 3-phosphate. N-(5'-Phospho-D-1'-ribulosylformimino)-5-amino-1-(5''-phospho-D-ribosyl)-4-imidazolecarboxamide + L-Glutamine <=> D-erythro-1-(Imidazol-4-yl)glycerol 3-phosphate + 1-(5'-Phosphoribosyl)-5-amino-4-imidazolecarboxamide + L-Glutamate (R04558, EC 4.3.2.10). Catalysed by imidazole glycerol-phosphate synthase subunit HisF: hisF (RGRSB_1745); imidazole glycerol-phosphate synthase subunit HisH: hisH (RGRSB_0057).
6. D-erythro-1-(Imidazol-4-yl)glycerol 3-phosphate <=> 3-(Imidazol-4-yl)-2-oxopropyl phosphate. D-erythro-1-(Imidazol-4-yl)glycerol 3-phosphate <=> 3-(Imidazol-4-yl)-2-oxopropyl phosphate + H2O (R03457, EC 4.2.1.19). Catalysed by imidazoleglycerol-phosphate dehydratase: hisB (RGRSB_1619).
7. 3-(Imidazol-4-yl)-2-oxopropyl phosphate <=> L-Histidinol phosphate. L-Histidinol phosphate + 2-Oxoglutarate <=> 3-(Imidazol-4-yl)-2-oxopropyl phosphate + L-Glutamate (R03243, EC 2.6.1.9). Catalysed by histidinol-phosphate aminotransferase: hisC (RGRSB_0454).
8. L-Histidinol phosphate <=> L-Histidinol. Reaction R03013. No gene is listed for this step.
9. L-Histidinol <=> L-Histidinal. L-Histidinol + NAD+ <=> L-Histidinal + NADH + H+ (R03012, EC 1.1.1.23). Catalysed by histidinol dehydrogenase: hisD (RGRSB_1702).
10. L-Histidinal <=> L-Histidine. L-Histidinal + H2O + NAD+ <=> L-Histidine + NADH + H+ (R01163, EC 1.1.1.23). Catalysed by histidinol dehydrogenase: hisD.

Riboflavin biosynthesis, plants and bacteria, GTP => riboflavin/FMN/FAD (module M00125, partly present)
1. GTP <=> 2,5-Diamino-6-(5-phospho-D-ribosylamino)pyrimidin-4(3H)-one. GTP + 4 H2O <=> Formate + 2,5-Diamino-6-(5-phospho-D-ribosylamino)pyrimidin-4(3H)-one + 2 Orthophosphate (R00425, EC 3.5.4.25). Catalysed by 3,4-dihydroxy 2-butanone 4-phosphate synthase / GTP cyclohydrolase II: RGRSB_1365.
2. 2,5-Diamino-6-(5-phospho-D-ribosylamino)pyrimidin-4(3H)-one <=> 5-Amino-6-(5'-phosphoribosylamino)uracil. 2,5-Diamino-6-(5-phospho-D-ribosylamino)pyrimidin-4(3H)-one + H2O <=> 5-Amino-6-(5'-phosphoribosylamino)uracil + Ammonia (R03459, EC 3.5.4.26). Catalysed by diaminohydroxyphosphoribosylaminopyrimidine deaminase / 5-amino-6-(5-phosphoribosylamino)uracil reductase: ribD (RGRSB_0709).
3. 5-Amino-6-(5'-phosphoribosylamino)uracil <=> 5-Amino-6-(5'-phospho-D-ribitylamino)uracil. 5-Amino-6-(5'-phospho-D-ribitylamino)uracil + NADP+ <=> 5-Amino-6-(5'-phosphoribosylamino)uracil + NADPH + H+ (R03458, EC 1.1.1.193). Catalysed by diaminohydroxyphosphoribosylaminopyrimidine deaminase / 5-amino-6-(5-phosphoribosylamino)uracil reductase: ribD.
4. 5-Amino-6-(5'-phospho-D-ribitylamino)uracil <=> 5-Amino-6-(1-D-ribitylamino)uracil. Reaction R07280. No gene is listed for this step.
5. New starting compound: D-Ribulose 5-phosphate <=> L-3,4-Dihydroxybutan-2-one 4-phosphate. D-Ribulose 5-phosphate <=> L-3,4-Dihydroxybutan-2-one 4-phosphate + Formate (R07281, EC 4.1.99.12). Catalysed by 3,4-dihydroxy 2-butanone 4-phosphate synthase / GTP cyclohydrolase II: RGRSB_1365.
6. 5-Amino-6-(1-D-ribitylamino)uracil + L-3,4-Dihydroxybutan-2-one 4-phosphate <=> 6,7-Dimethyl-8-(D-ribityl)lumazine. 5-Amino-6-(1-D-ribitylamino)uracil + L-3,4-Dihydroxybutan-2-one 4-phosphate <=> 6,7-Dimethyl-8-(D-ribityl)lumazine + 2 H2O + Orthophosphate (R04457, EC 2.5.1.78). Catalysed by 6,7-dimethyl-8-ribityllumazine synthase: ribH (RGRSB_0982).
7. 6,7-Dimethyl-8-(D-ribityl)lumazine <=> Riboflavin. 2 6,7-Dimethyl-8-(D-ribityl)lumazine <=> Riboflavin + 5-Amino-6-(1-D-ribitylamino)uracil (R00066, EC 2.5.1.9). Catalysed by riboflavin synthase: ribC (RGRSB_0191).
8. Riboflavin <=> FMN. ATP + Riboflavin <=> ADP + FMN (R00549, EC 2.7.1.26). Catalysed by riboflavin kinase / FMN adenylyltransferase: ribF (RGRSB_1376).
9. FMN <=> FAD. ATP + FMN <=> Diphosphate + FAD (R00161, EC 2.7.7.2). Catalysed by riboflavin kinase / FMN adenylyltransferase: ribF.

C5 isoprenoid biosynthesis, non-mevalonate pathway (module M00096, partly present)
1. D-Glyceraldehyde 3-phosphate + Pyruvate <=> 1-Deoxy-D-xylulose 5-phosphate. Pyruvate + D-Glyceraldehyde 3-phosphate <=> 1-Deoxy-D-xylulose 5-phosphate + CO2 (R05636, EC 2.2.1.7). Catalysed by 1-deoxy-D-xylulose-5-phosphate synthase: dxs (RGRSB_0041).
2. 1-Deoxy-D-xylulose 5-phosphate <=> 2-C-Methyl-D-erythritol 4-phosphate. 2-C-Methyl-D-erythritol 4-phosphate + NADP+ <=> 1-Deoxy-D-xylulose 5-phosphate + NADPH + H+ (R05688, EC 1.1.1.267). Catalysed by 1-deoxy-D-xylulose-5-phosphate reductoisomerase: dxr (RGRSB_0838).
3. 2-C-Methyl-D-erythritol 4-phosphate <=> 4-(Cytidine 5'-diphospho)-2-C-methyl-D-erythritol. 2-C-Methyl-D-erythritol 4-phosphate + CTP <=> 4-(Cytidine 5'-diphospho)-2-C-methyl-D-erythritol + Diphosphate (R05633, EC 2.7.7.60). Catalysed by 2-C-methyl-D-erythritol 4-phosphate cytidylyltransferase: ispD (RGRSB_0796).
4. 4-(Cytidine 5'-diphospho)-2-C-methyl-D-erythritol <=> 2-Phospho-4-(cytidine 5'-diphospho)-2-C-methyl-D-erythritol. 4-(Cytidine 5'-diphospho)-2-C-methyl-D-erythritol + ATP <=> 2-Phospho-4-(cytidine 5'-diphospho)-2-C-methyl-D-erythritol + ADP (R05634, EC 2.7.1.148). Catalysed by 4-diphosphocytidyl-2-C-methyl-D-erythritol kinase: ispE (RGRSB_0678).
5. 2-Phospho-4-(cytidine 5'-diphospho)-2-C-methyl-D-erythritol <=> 2-C-Methyl-D-erythritol 2,4-cyclodiphosphate. 2-Phospho-4-(cytidine 5'-diphospho)-2-C-methyl-D-erythritol <=> 2-C-Methyl-D-erythritol 2,4-cyclodiphosphate + CMP (R05637, EC 4.6.1.12). Catalysed by 2-C-methyl-D-erythritol 2,4-cyclodiphosphate synthase: ispF (RGRSB_0845).
6. 2-C-Methyl-D-erythritol 2,4-cyclodiphosphate <=> 1-Hydroxy-2-methyl-2-butenyl 4-diphosphate. 2-C-Methyl-D-erythritol 2,4-cyclodiphosphate + 2 Reduced ferredoxin <=> 1-Hydroxy-2-methyl-2-butenyl 4-diphosphate + H2O + 2 Oxidized ferredoxin (R08689, EC 1.17.7.1). Catalysed by (E)-4-hydroxy-3-methylbut-2-enyl-diphosphate synthase: ispG (RGRSB_0354). Alternatively: 1-Hydroxy-2-methyl-2-butenyl 4-diphosphate + H2O + Oxidized flavodoxin <=> 2-C-Methyl-D-erythritol 2,4-cyclodiphosphate + Reduced flavodoxin (R10859, EC 1.17.7.3). Catalysed by (E)-4-hydroxy-3-methylbut-2-enyl-diphosphate synthase: ispG.
7. 1-Hydroxy-2-methyl-2-butenyl 4-diphosphate <=> Isopentenyl diphosphate. 1-Hydroxy-2-methyl-2-butenyl 4-diphosphate + 2 Reduced ferredoxin + 2 H+ <=> Isopentenyl diphosphate + 2 Oxidized ferredoxin + H2O (R05884, EC 1.17.7.4). Catalysed by 4-hydroxy-3-methylbut-2-en-1-yl diphosphate reductase: RGRSB_1711.
8. Isopentenyl diphosphate <=> Dimethylallyl diphosphate. Reaction R01123. No gene is listed for this step.

Shikimate pathway, phosphoenolpyruvate + erythrose-4P => chorismate (module M00022, partly present)
1. Phosphoenolpyruvate + D-Erythrose 4-phosphate <=> 2-Dehydro-3-deoxy-D-arabino-heptonate 7-phosphate. Phosphoenolpyruvate + D-Erythrose 4-phosphate + H2O <=> 2-Dehydro-3-deoxy-D-arabino-heptonate 7-phosphate + Orthophosphate (R01826, EC 2.5.1.54). Catalysed by 3-deoxy-7-phosphoheptulonate synthase: ccmA (RGRSB_1661).
2. 2-Dehydro-3-deoxy-D-arabino-heptonate 7-phosphate <=> 3-Dehydroquinate. 2-Dehydro-3-deoxy-D-arabino-heptonate 7-phosphate <=> 3-Dehydroquinate + Orthophosphate (R03083, EC 4.2.3.4). Catalysed by 3-dehydroquinate synthase: aroB (RGRSB_0959).
3. 3-Dehydroquinate <=> 3-Dehydroshikimate. 3-Dehydroquinate <=> 3-Dehydroshikimate + H2O (R03084, EC 4.2.1.10). Catalysed by 3-dehydroquinate dehydratase II: aroQ (RGRSB_0547).
4. 3-Dehydroshikimate <=> Shikimate. Reaction R02413. No gene is listed for this step.
5. Shikimate <=> Shikimate 3-phosphate. ATP + Shikimate <=> ADP + Shikimate 3-phosphate (R02412, EC 2.7.1.71). Catalysed by shikimate kinase: RGRSB_1892.
6. Shikimate 3-phosphate <=> 5-O-(1-Carboxyvinyl)-3-phosphoshikimate. Phosphoenolpyruvate + Shikimate 3-phosphate <=> Orthophosphate + 5-O-(1-Carboxyvinyl)-3-phosphoshikimate (R03460, EC 2.5.1.19). Catalysed by 3-phosphoshikimate 1-carboxyvinyltransferase: aroA (RGRSB_1419).
7. 5-O-(1-Carboxyvinyl)-3-phosphoshikimate <=> Chorismate. 5-O-(1-Carboxyvinyl)-3-phosphoshikimate <=> Chorismate + Orthophosphate (R01714, EC 4.2.3.5). Catalysed by chorismate synthase: aroC (RGRSB_1050).

Ornithine-ammonia cycle (module M00978, partly present)
1. Ammonia <=> L-Glutamine. ATP + L-Glutamate + Ammonia <=> ADP + Orthophosphate + L-Glutamine (R00253, EC 6.3.1.2). Catalysed by glutamine synthetase: glnA (RGRSB_1350).
2. L-Glutamine <=> Carbamoyl phosphate. 2 ATP + L-Glutamine + HCO3- + H2O <=> 2 ADP + Orthophosphate + L-Glutamate + Carbamoyl phosphate (R00575, EC 6.3.5.5). Catalysed by carbamoyl-phosphate synthase large subunit: carB (RGRSB_1162); carbamoyl-phosphate synthase small subunit: carA (RGRSB_0923).
3. Carbamoyl phosphate <=> L-Citrulline. Carbamoyl phosphate + L-Ornithine <=> Orthophosphate + L-Citrulline (R01398, EC 2.1.3.3). Catalysed by ornithine carbamoyltransferase: argF (RGRSB_0328).
4. L-Citrulline <=> N-(L-Arginino)succinate. ATP + L-Citrulline + L-Aspartate <=> AMP + Diphosphate + N-(L-Arginino)succinate (R01954, EC 6.3.4.5). Catalysed by argininosuccinate synthase: argG (RGRSB_0785).
5. N-(L-Arginino)succinate <=> L-Arginine. N-(L-Arginino)succinate <=> Fumarate + L-Arginine (R01086, EC 4.3.2.1). Catalysed by argininosuccinate lyase: argH (RGRSB_0264).
6. L-Arginine <=> CO2 + Ammonia. Reaction R13308. No gene is listed for this step.

Trehalose biosynthesis, D-glucose-1P => trehalose (module M00565, partly present)
1. D-Glucose 1-phosphate <=> ADP-glucose. ATP + D-Glucose 1-phosphate <=> Diphosphate + ADP-glucose (R00948, EC 2.7.7.27). Catalysed by glucose-1-phosphate adenylyltransferase: glgC (RGRSB_0134).
2. ADP-glucose <=> Amylose. ADP-glucose + Amylose <=> ADP + Amylose (R02421, EC 2.4.1.21). Catalysed by starch synthase: glgA (RGRSB_0178).
3. Amylose <=> Starch (R02110, EC 2.4.1.18). Catalysed by 1,4-alpha-glucan branching enzyme: glgB (RGRSB_1083); 1,4-alpha-glucan branching enzyme: RGRSB_1469.
4. Starch <=> Maltodextrin. Starch + n H2O <=> (n+1) Maltodextrin (R11261, EC 3.2.1.68). Catalysed by isoamylase: glgX (RGRSB_0508).
5. Maltodextrin <=> 1-alpha-D-[(1->4)-alpha-D-Glucosyl](n-1)-alpha-D-glucopyranoside. Reaction R01824. No gene is listed for this step.
6. 1-alpha-D-[(1->4)-alpha-D-Glucosyl](n-1)-alpha-D-glucopyranoside <=> alpha,alpha-Trehalose. Reaction R11256. No gene is listed for this step.

Phenylalanine biosynthesis, chorismate => phenylpyruvate => phenylalanine (module M00024, partly present)
1. Chorismate <=> Prephenate (R01715, EC 5.4.99.5). Catalysed by chorismate mutase: aroH (RGRSB_1790).
2. Prephenate <=> Phenylpyruvate. Prephenate <=> Phenylpyruvate + H2O + CO2 (R01373, EC 4.2.1.51). Catalysed by prephenate dehydratase: pheA (RGRSB_0900).
3. Phenylpyruvate <=> L-Phenylalanine. L-Phenylalanine + 2-Oxoglutarate <=> Phenylpyruvate + L-Glutamate (R00694, EC 2.6.1.1, 2.6.1.9). Catalysed by aspartate aminotransferase: aspC (RGRSB_0727); histidinol-phosphate aminotransferase: hisC.

C10-C20 isoprenoid biosynthesis, bacteria (module M00364, partly present)
1. Dimethylallyl diphosphate + Isopentenyl diphosphate <=> Geranyl diphosphate. Dimethylallyl diphosphate + Isopentenyl diphosphate <=> Diphosphate + Geranyl diphosphate (R01658, EC 2.5.1.1). Catalysed by geranylgeranyl diphosphate synthase, type II: crtE (RGRSB_0650).
2. Geranyl diphosphate + Isopentenyl diphosphate <=> trans,trans-Farnesyl diphosphate. Geranyl diphosphate + Isopentenyl diphosphate <=> Diphosphate + trans,trans-Farnesyl diphosphate (R02003, EC 2.5.1.10). Catalysed by geranylgeranyl diphosphate synthase, type II: crtE.
3. trans,trans-Farnesyl diphosphate + Isopentenyl diphosphate <=> Geranylgeranyl diphosphate. trans,trans-Farnesyl diphosphate + Isopentenyl diphosphate <=> Diphosphate + Geranylgeranyl diphosphate (R02061, EC 2.5.1.29). Catalysed by geranylgeranyl diphosphate synthase, type II: crtE.

Pantothenate biosynthesis, valine/L-aspartate => pantothenate (module M00119, partly present)
1. L-Valine <=> 3-Methyl-2-oxobutanoic acid. Reaction R01214 (ilvE), as in step 5 of module M00019.
2. 3-Methyl-2-oxobutanoic acid <=> 2-Dehydropantoate. 5,10-Methylenetetrahydrofolate + 3-Methyl-2-oxobutanoic acid + H2O <=> Tetrahydrofolate + 2-Dehydropantoate (R01226, EC 2.1.2.11). Catalysed by 3-methyl-2-oxobutanoate hydroxymethyltransferase: panB (RGRSB_1608).
3. 2-Dehydropantoate <=> (R)-Pantoate. Reaction R02472. No gene is listed for this step.
4. New starting compound: L-Aspartate <=> beta-Alanine. Reaction R00489. No gene is listed for this step.
5. (R)-Pantoate + beta-Alanine <=> Pantothenate. ATP + (R)-Pantoate + beta-Alanine <=> AMP + Diphosphate + Pantothenate (R02473, EC 6.3.2.1). Catalysed by pantoate ligase / CMP/dCMP kinase: panC (RGRSB_1525).

Further reactions
trans,trans-Farnesyl diphosphate <=> Presqualene diphosphate. 2 trans,trans-Farnesyl diphosphate <=> Diphosphate + Presqualene diphosphate (R00702, EC 2.5.1.21). Catalysed by farnesyl-diphosphate farnesyltransferase: RGRSB_0890.
Presqualene diphosphate <=> Squalene. Presqualene diphosphate + NADPH + H+ <=> Diphosphate + Squalene + NADP+ (R02872, EC 2.5.1.21). Catalysed by farnesyl-diphosphate farnesyltransferase: RGRSB_0890.
2-Methyl-6-phytylquinol <=> 2,3-Dimethyl-5-phytylquinol. 2-Methyl-6-phytylquinol + S-Adenosyl-L-methionine <=> 2,3-Dimethyl-5-phytylquinol + S-Adenosyl-L-homocysteine (R07501, EC 2.1.1.295). Catalysed by MPBQ/MSBQ methyltransferase: RGRSB_0258.
6-Geranylgeranyl-2-methylbenzene-1,4-diol <=> 6-Geranylgeranyl-2,3-dimethylbenzene-1,4-diol. S-Adenosyl-L-methionine + 6-Geranylgeranyl-2-methylbenzene-1,4-diol <=> S-Adenosyl-L-homocysteine + 6-Geranylgeranyl-2,3-dimethylbenzene-1,4-diol (R10710, EC 2.1.1.295). Catalysed by MPBQ/MSBQ methyltransferase: RGRSB_0258.
trans-Anhydromevalonate 5-phosphate <=> Isopentenyl phosphate. trans-Anhydromevalonate 5-phosphate <=> Isopentenyl phosphate + CO2 (R12895, EC 4.1.1.126). Catalysed by flavin prenyltransferase: RGRSB_0343.
(5S,6S)-6-Amino-5-hydroxycyclohexa-1,3-diene-1-carboxylate <=> (1R,6S)-6-Amino-5-oxocyclohex-2-ene-1-carboxylate (R09707, EC 5.3.3.17). Catalysed by trans-2,3-dihydro-3-hydroxyanthranilate isomerase: RGRSB_1706.
2-Phytyl-1,4-naphthoquinone <=> Demethylphylloquinol. 2-Phytyl-1,4-naphthoquinone + NADPH + H+ <=> Demethylphylloquinol + NADP+ (R11061, EC 1.6.5.12). Catalysed by demethylphylloquinone reductase: ndbB (RGRSB_0558).
D-Ribulose 1,5-bisphosphate <=> 2-Phosphoglycolate + 3-Phospho-D-glycerate. D-Ribulose 1,5-bisphosphate + Oxygen <=> 3-Phospho-D-glycerate + 2-Phosphoglycolate (R03140, EC 4.1.1.39). Catalysed by ribulose-bisphosphate carboxylase small chain: RGRSB_1389.
Glycine <=> L-Serine. 5,10-Methylenetetrahydrofolate + Glycine + H2O <=> Tetrahydrofolate + L-Serine (R00945, EC 2.1.2.1). Catalysed by glycine hydroxymethyltransferase: glyA (RGRSB_1129).
Glycine <=> Ammonia. Glycine + Tetrahydrofolate + NAD+ <=> 5,10-Methylenetetrahydrofolate + Ammonia + CO2 + NADH + H+ (R01221, EC 1.4.1.27). Catalysed by glycine cleavage system P protein (glycine dehydrogenase): gcvP (RGRSB_0620); dihydrolipoyl dehydrogenase: lpdA (RGRSB_0376); glycine cleavage system T protein (aminomethyltransferase): gcvT (RGRSB_1353); glycine cleavage system H protein: gcvH (RGRSB_0406).
Chorismate <=> 4-Hydroxybenzoate. 4-Hydroxybenzoate + Pyruvate <=> Chorismate (R01302, EC 4.1.3.40). Catalysed by chorismate lyase: RGRSB_1159.
4-Hydroxybenzoate + all-trans-Polyprenyl diphosphate <=> 4-Hydroxy-3-polyprenylbenzoate. all-trans-Polyprenyl diphosphate + 4-Hydroxybenzoate <=> 4-Hydroxy-3-polyprenylbenzoate + Diphosphate (R05000, EC 2.5.1.39). Catalysed by 4-hydroxybenzoate polyprenyltransferase: ubiA (RGRSB_0009).
4-Hydroxy-3-polyprenylbenzoate <=> 2-Polyprenylphenol. 2-Polyprenylphenol + CO2 <=> 4-Hydroxy-3-polyprenylbenzoate (R04985, EC 4.1.1.98). Catalysed by 4-hydroxy-3-polyprenylbenzoate decarboxylase: RGRSB_0366; flavin prenyltransferase: RGRSB_0343.
2-Polyprenyl-6-methoxyphenol <=> 2-Methoxy-6-all-trans-polyprenyl-1,4-benzoquinol. 2-Polyprenyl-6-methoxyphenol + Oxygen <=> 2-Methoxy-6-all-trans-polyprenyl-1,4-benzoquinol + H2O (R12658, EC 1.14.13.-). Catalysed by 2-octaprenyl-6-methoxyphenol hydroxylase: RGRSB_0058.
D-Fructose 6-phosphate <=> D-Mannose 6-phosphate. D-Mannose 6-phosphate <=> D-Fructose 6-phosphate (R00772, EC 5.3.1.8). Catalysed by mannose-6-phosphate isomerase: manA1 (RGRSB_0616), manA2 (RGRSB_1828).
D-Mannose 6-phosphate <=> D-Mannose 1-phosphate (R01818, EC 5.4.2.8). Catalysed by mannose-1-phosphate guanylyltransferase / phosphomannomutase: RGRSB_1874.
